Amino sugar and nucleotide sugar metabolism in Latilactobacillus curvatus
Subsystem of Latilactobacillus_curvatus_ELA204093_testmultiplegenomes (TheMEMOLab/SalmonMicrobialGenomeAtlas_SMGA), a genome-scale metabolic model of Latilactobacillus curvatus. It holds 11 reactions and 12 genes.
The model file names no subsystems; reactions are grouped by the subsystem or pathway that their identifiers have in BiGG, VMH, KEGG or MetaCyc, so a group may be only a fragment of its pathway.

1. D Glucosamine 1 phosphate 1 6 phosphomutase (R_rxn01485), EC 5.4.2.10
   D-Glucosamine 1-phosphate <=> D-Glucosamine 6-phosphate  (cytosol)
   Genes: Latilactobacillus_curvatus_ELA204093__testmultiplegenomes.RAST.CDS.901 or Latilactobacillus_curvatus_ELA204093__testmultiplegenomes.RAST.CDS.1723

2. D glucosamine 6 phosphate aminohydrolase ketol isomerizing (R_rxn00552), EC 3.5.99.6
   H2O + D-Glucosamine 6-phosphate => Ammonium + D-Fructose 6-phosphate  (cytosol)
   Genes: Latilactobacillus_curvatus_ELA204093__testmultiplegenomes.RAST.CDS.798

3. N Acetyl D glucosamine 6 phosphate amidohydrolase (R_rxn01484), EC 3.5.1.25
   H2O + N-Acetyl-D-glucosamine 6-phosphate <=> Acetate + D-Glucosamine 6-phosphate  (cytosol)
   Genes: Latilactobacillus_curvatus_ELA204093__testmultiplegenomes.RAST.CDS.1960

4. UDP N acetylmuramate NADP plus oxidoreductase (R_rxn02285), EC 1.1.1.158, 1.3.1.98
   NADP+ + UDP-N-acetylmuramate <=> H+ + UDP-N-acetyl-3-O-(1-carboxyvinyl)-D-glucosamine + NADPH  (cytosol)
   Genes: Latilactobacillus_curvatus_ELA204093__testmultiplegenomes.RAST.CDS.1698

5. Acetyl CoA D glucosamine 1 phosphate N acetyltransferase (R_rxn03638), EC 2.3.1.157
   Acetyl-CoA + D-Glucosamine 1-phosphate => H+ + CoA + N-Acetyl-D-glucosamine 1-phosphate  (cytosol)
   Genes: Latilactobacillus_curvatus_ELA204093__testmultiplegenomes.RAST.CDS.81 and Latilactobacillus_curvatus_ELA204093__testmultiplegenomes.RAST.CDS.81

6. UTP N acetyl alpha D glucosamine 1 phosphate uridylyltransferase (R_rxn00293), EC 2.7.7.23
   UTP + N-Acetyl-D-glucosamine 1-phosphate => Diphosphate + UDP-N-acetyl-D-glucosamine  (cytosol)
   Genes: Latilactobacillus_curvatus_ELA204093__testmultiplegenomes.RAST.CDS.81 and Latilactobacillus_curvatus_ELA204093__testmultiplegenomes.RAST.CDS.81

7. UDP N acetyl D glucosamine 2 epimerase (R_rxn00292), EC 3.2.1.183, 5.1.3.14
   H2O + UDP-N-acetyl-D-glucosamine => UDP + N-Acetyl-D-mannosamine  (cytosol)
   Genes: Latilactobacillus_curvatus_ELA204093__testmultiplegenomes.RAST.CDS.1885

8. ATP N acyl D mannosamine 6 phosphotransferase (R_rxn01951), EC 2.7.1.60
   ATP + N-Acetyl-D-mannosamine => ADP + H+ + N-Acetyl-D-mannosamine 6-phosphate  (cytosol)
   Genes: Latilactobacillus_curvatus_ELA204093__testmultiplegenomes.RAST.CDS.69 or Latilactobacillus_curvatus_ELA204093__testmultiplegenomes.RAST.CDS.498

9. UDP N acetyl D glucosamine 2 epimerase (R_rxn00297), EC 5.1.3.14
   UDP-N-acetyl-D-glucosamine <=> UDP-N-acetyl-D-mannosamine  (cytosol)
   Genes: Latilactobacillus_curvatus_ELA204093__testmultiplegenomes.RAST.CDS.1885

10. Phosphoenolpyruvate UDP N acetyl D glucosamine 1 carboxyvinyl transferase (R_rxn00461), EC 2.5.1.7
   Phosphoenolpyruvate + UDP-N-acetyl-D-glucosamine => Phosphate + UDP-N-acetyl-3-O-(1-carboxyvinyl)-D-glucosamine  (cytosol)
   Genes: Latilactobacillus_curvatus_ELA204093__testmultiplegenomes.RAST.CDS.67 or Latilactobacillus_curvatus_ELA204093__testmultiplegenomes.RAST.CDS.1481

11. N acetylmuramate 6 phosphate hydro lyase N acetyl D glucosamine 6 phosphate forming (R_rxn08044), EC 4.2.1.126
   H2O + N-acetylmuramate 6-phosphate <=> H+ + D-Lactate + N-Acetyl-D-glucosamine 6-phosphate  (cytosol)
   Genes: Latilactobacillus_curvatus_ELA204093__testmultiplegenomes.RAST.CDS.593

Genes: Latilactobacillus_curvatus_ELA204093__testmultiplegenomes.RAST.CDS.1885, Latilactobacillus_curvatus_ELA204093__testmultiplegenomes.RAST.CDS.81, Latilactobacillus_curvatus_ELA204093__testmultiplegenomes.RAST.CDS.67, Latilactobacillus_curvatus_ELA204093__testmultiplegenomes.RAST.CDS.1481, Latilactobacillus_curvatus_ELA204093__testmultiplegenomes.RAST.CDS.798, Latilactobacillus_curvatus_ELA204093__testmultiplegenomes.RAST.CDS.1960, Latilactobacillus_curvatus_ELA204093__testmultiplegenomes.RAST.CDS.901, Latilactobacillus_curvatus_ELA204093__testmultiplegenomes.RAST.CDS.1723, Latilactobacillus_curvatus_ELA204093__testmultiplegenomes.RAST.CDS.69, Latilactobacillus_curvatus_ELA204093__testmultiplegenomes.RAST.CDS.498, Latilactobacillus_curvatus_ELA204093__testmultiplegenomes.RAST.CDS.1698, Latilactobacillus_curvatus_ELA204093__testmultiplegenomes.RAST.CDS.593